Path2Models BMID000000141884: Biosynthesis of unsaturated fatty acids
Organism: Mycobacterium paratuberculosis (strain ATCC BAA-968 / K-10)
14 reactions and 17 genes.
The model assigns no subsystems; reactions are grouped by the KEGG pathway of their KEGG reaction, so a group may be only a fragment of its pathway. Arrows are two-way because the pipeline did not curate directions.

reaction | equation | compartment | EC | gene rule | PMID
Acyl-[acyl-carrier-protein],hydrogen-donor:oxygen oxidoreductase | Oleoyl-[acyl-carrier protein] + 2 H2O + an oxidized electron acceptor <=> Octadecanoyl-[acyl-carrier protein] + AH2 + dioxygen | intracellular | 1.14.19.2 | MAP0658c or MAP2698c | -
R07765 | H(+) + NADH(2-) + (2E)-Octadecenoyl-[acp] <=> Octadecanoyl-[acyl-carrier protein] + NAD(+) | intracellular | 1.3.1.93 | MAP2332c or MAP1654c | -
steroyl-CoA,hydrogen-donor:oxygen oxidoreductase | 2 H(+) + 2 ferrocytochrome b5 + stearoyl-CoA(4-) + dioxygen <=> 2 ferricytochrome b5 + 2 H2O + oleoyl-CoA(4-) | intracellular | 1.14.19.1 | MAP0658c or MAP2698c | -
Oleoyl-CoA hydrolase | H2O + oleoyl-CoA(4-) <=> H(+) + CoA + oleate | intracellular | 3.1.2.-, 3.1.2.2, 3.1.2.20 | MAP1311 or MAP2709c | -
R07763 | H(+) + 3-Oxostearoyl-[acp] + NADPH <=> 3-Hydroxyoctadecanoyl-[acp] + NADP(+) | intracellular | 1.1.1.100 | MAP0508 or MAP0561 or MAP0603 or MAP2408c or MAP3328c or MAP3692c or MAP2332c | -
R07764 | H2O + (2E)-Octadecenoyl-[acp] <=> 3-Hydroxyoctadecanoyl-[acp] | intracellular | 4.2.1.134 | MAP2332c | -
R07759 | H(+) + 3-oxooctadecanoyl-CoA(4-) + NADPH <=> 3-hydroxyoctadecanoyl-CoA(4-) + NADP(+) | intracellular | 1.1.1.-, 1.1.1.211, 1.1.1.330 | MAP0508 or MAP0561 or MAP0603 or MAP2408c or MAP3328c or MAP3692c | -
R07762 | CO(2) + 3-Oxostearoyl-[acp] + holo-[acyl-carrier protein] <=> carboxyacetyl-[acyl-carrier protein] + palmitoyl-[acyl-carrier protein] | intracellular | 2.3.1.179, 2.3.1.199, 2.3.1.41 | MAP2332c | -
R07950 | FAD + (6Z,9Z,12Z,15Z,18Z)-Tetracosapentaenoyl-CoA <=> FADH2 + (2E,6Z,9Z,12Z,15Z,18Z)-Tetracosahexa-2,6,9,12,15,18-enoyl-CoA | intracellular | 1.3.3.6 | MAP2101 | -
R07951 | H2O + (2E,6Z,9Z,12Z,15Z,18Z)-Tetracosahexa-2,6,9,12,15,18-enoyl-CoA <=> (6Z,9Z,12Z,15Z,18Z)-3-Hydroxytetracosapenta-6,9,12,15,18-enoyl-CoA | intracellular | 4.2.1.- | MAP0790 | -
Stearoyl-CoA hydrolase | H2O + stearoyl-CoA(4-) <=> H(+) + CoA + stearate | intracellular | 3.1.2.2, 3.1.2.20 | MAP1311 or MAP2709c | -
Palmitoyl-CoA hydrolase | H2O + palmitoyl-CoA <=> H(+) + palmitate + CoA | intracellular | 3.1.2.2, 3.1.2.22 | MAP1311 or MAP2709c or MAP1925 or MAP3601 or MAP3649 | -
R07934 | FAD + (6Z,9Z,12Z,15Z,18Z,21Z)-Tetracosahexaenoyl-CoA <=> FADH2 + (2E,6Z,9Z,12Z,15Z,18Z,21Z)-Tetracosahepta-2,6,9,12,15,18,21-enoyl- CoA | intracellular | 1.3.3.6 | MAP2101 | -
R07935 | H2O + (2E,6Z,9Z,12Z,15Z,18Z,21Z)-Tetracosahepta-2,6,9,12,15,18,21-enoyl- CoA <=> (6Z,9Z,12Z,15Z,18Z,21Z)-3-Hydroxytetracosahexa-6,9,12,15,18,21- enoyl-CoA | intracellular | 4.2.1.-, 4.2.1.74 | MAP0790 | -